very long chain fatty acid biosynthesis I in an organism or community that the file does not name
Subsystem of Mergem of draft translated to metanetx (mergem v1.1.0) (natJimenez/eukaryo_methods), a genome-scale metabolic model of an organism or community that the file does not name. It holds 4 reactions and 18 genes.
The model file names no subsystems; reactions are grouped by the subsystem or pathway that their identifiers have in BiGG, VMH, KEGG or MetaCyc, so a group may be only a fragment of its pathway.

reaction | equation | compartment | EC | gene rule | PMID
very-long-chain 3-hydroxyacyl-CoA dehydratase | a very-long-chain (3R)-3-hydroxyacyl-CoA → a very-long-chain trans-2,3-dehydroacyl-CoA + H2O | cytosol | - | gp_EGW__ONE____ZERO____NINE____SEVEN____FOUR______FOUR____SIX______ONE__ or gp_EGV__NINE____FIVE____EIGHT____EIGHT____SEVEN______FOUR____SIX______ONE__ or gp_EGW__ZERO____TWO____ZERO____FIVE____THREE______FOUR____SIX______ONE__ or gp_EGV__NINE____SIX____FOUR____ONE____ZERO______FOUR____SIX______ONE__ | -
very-long-chain enoyl-CoA reductase | a very-long-chain trans-2,3-dehydroacyl-CoA + NADPH + H+ → a very-long-chain 2,3,4-saturated fatty acyl CoA + NADP+ | cytosol | - | gp_EGV__NINE____FOUR____FOUR____ONE____TWO______FOUR____SIX______ONE__ or gp_EGW__ZERO____THREE____TWO____NINE____SEVEN______FOUR____SIX______ONE__ or gp_EGW__ZERO____ZERO____SIX____FIVE____EIGHT______FOUR____SIX______ONE__ or gp_EGW__ZERO____SIX____EIGHT____ONE____ZERO______FOUR____SIX______ONE__ | -
very-long-chain 3-ketoacyl-CoA synthase | malonyl-CoA + a very-long-chain 2,3,4-saturated fatty acyl CoA → a very-long-chain oxoacyl-CoA + CO2 + CoA | cytosol | - | gp_EGW__ZERO____EIGHT____ONE____TWO____TWO______FOUR____SIX______ONE__ or gp_EGV__NINE____FIVE____ZERO____FOUR____EIGHT______FOUR____SIX______ONE__ or gp_EGV__NINE____EIGHT____TWO____FOUR____NINE______FOUR____SIX______ONE__ or gp_EGW__ZERO____SEVEN____SIX____THREE____SEVEN______FOUR____SIX______ONE__ or gp_EGV__NINE____TWO____ZERO____FIVE____THREE______FOUR____SIX______ONE__ or gp_EGW__ZERO____FIVE____ZERO____SEVEN____THREE______FOUR____SIX______ONE__ or gp_EGW__ONE____ZERO____FOUR____ONE____ZERO______FOUR____SIX______ONE__ | -
very-long-chain 3-oxoacyl-CoA reductase | a very-long-chain oxoacyl-CoA + NADPH + H+ → a very-long-chain (3R)-3-hydroxyacyl-CoA + NADP+ | cytosol | - | gp_EGW__ZERO____TWO____THREE____THREE____ZERO______FOUR____SIX______ONE__ or gp_EGW__ONE____THREE____ONE____ONE____FOUR______FOUR____SIX______ONE__ or gp_EGV__NINE____FOUR____ONE____TWO____FIVE______FOUR____SIX______ONE__ | -